# Thiamine metabolism - Bacillus sp. V3
KEGG pathway bacv00730
Organism: Bacillus sp. V3 (Prokaryotes > Bacteria > Bacilli > Bacillus)
The steps and any description are KEGG's general ones. This genome's genes are matched to them by orthology.
Only part of this genome's gene assignments is listed here.
Class: Metabolism > Metabolism of cofactors and vitamins

[Thiamine salvage pathway, HMP/HET => TMP (module M00899, complete in this genome)]
1. 5-(2-Hydroxyethyl)-4-methylthiazole => 4-Methyl-5-(2-phosphooxyethyl)thiazole. ATP + 5-(2-Hydroxyethyl)-4-methylthiazole <=> ADP + 4-Methyl-5-(2-phosphooxyethyl)thiazole (R04448, EC 2.7.1.50). Catalysed by hydroxyethylthiazole kinase: thiM (I7V34_05960).
2. New starting compound: 4-Amino-5-hydroxymethyl-2-methylpyrimidine => 4-Amino-2-methyl-5-(phosphooxymethyl)pyrimidine. ATP + 4-Amino-5-hydroxymethyl-2-methylpyrimidine <=> ADP + 4-Amino-2-methyl-5-(phosphooxymethyl)pyrimidine (R03471, EC 2.7.1.49). Catalysed by hydroxymethylpyrimidine/phosphomethylpyrimidine kinase: thiD (I7V34_05955).
3. 4-Amino-2-methyl-5-(phosphooxymethyl)pyrimidine => 4-Amino-5-hydroxymethyl-2-methylpyrimidine diphosphate. ATP + 4-Amino-2-methyl-5-(phosphooxymethyl)pyrimidine <=> ADP + 4-Amino-5-hydroxymethyl-2-methylpyrimidine diphosphate (R04509, EC 2.7.4.7). Catalysed by hydroxymethylpyrimidine/phosphomethylpyrimidine kinase: thiD.
4. 4-Amino-5-hydroxymethyl-2-methylpyrimidine diphosphate + 4-Methyl-5-(2-phosphooxyethyl)thiazole => Thiamin monophosphate. Reaction R03223.

[Further reactions]
* Adenylyl-[sulfur-carrier protein] => Thiocarboxy-[sulfur-carrier protein]. [Enzyme]-S-sulfanylcysteine + Adenylyl-[sulfur-carrier protein] + Reduced acceptor <=> AMP + Thiocarboxy-[sulfur-carrier protein] + [Enzyme]-cysteine + Acceptor (R07461, EC 2.8.1.4). Catalysed by tRNA uracil 4-sulfurtransferase: thiI (I7V34_11450).
* Glycine => Iminoglycine. Glycine + Oxygen <=> Iminoglycine + Hydrogen peroxide (R07463, EC 1.4.3.19). Catalysed by glycine oxidase: thiO (I7V34_05740).
* Thiamin monophosphate => Thiamine. Thiamin monophosphate + H2O <=> Thiamine + Orthophosphate (R02135, EC 3.1.3.100). Catalysed by ribosome biogenesis GTPase / thiamine phosphate phosphatase: rsgA (I7V34_03650), rsgA (I7V34_08345).
* Thiamin diphosphate => Thiamin monophosphate. Thiamin diphosphate + H2O <=> Thiamin monophosphate + Orthophosphate (R00615, EC 3.6.1.-). Catalysed by ribosome biogenesis GTPase / thiamine phosphate phosphatase: rsgA.

[Modules complete in this genome]
* Thiamine salvage pathway, HMP/HET => TMP (M00899)
